# Cardiolipin Biosynthesis CL(12:0/i-15:0/i-17:0/18:0) (SMP0621008)

Organism: Rattus norvegicus
Category: Metabolite Pathway / Metabolic
Propagated by homology from SMP0194081

## Summary
Cardiolipin (CL) is an important component of the inner mitochondrial membrane where it constitutes about 20% of the total lipid composition. It is essential for the optimal function of numerous enzymes that are involved in mitochondrial energy metabolism (Wikipedia). Cardiolipin biosynthesis occurs mainly in the mitochondria, but there also exists an alternative synthesis route for CDP-diacylglycerol that takes place in the endoplasmic reticulum. This second route may supplement this pathway. All membrane-localized enzymes are coloured dark green in the image. First, dihydroxyacetone phosphate (or glycerone phosphate) from glycolysis is used by the cytosolic enzyme glycerol-3-phosphate dehydrogenase [NAD(+)] to synthesize sn-glycerol 3-phosphate. Second, the mitochondrial outer membrane enzyme glycerol-3-phosphate acyltransferase esterifies an acyl-group to the sn-1 position of sn-glycerol 3-phosphate to form 1-acyl-sn-glycerol 3-phosphate (lysophosphatidic acid or LPA). Third, the enzyme 1-acyl-sn-glycerol-3-phosphate acyltransferase converts LPA into phosphatidic acid (PA or 1,2-diacyl-sn-glycerol 3-phosphate) by esterifying an acyl-group to the sn-2 position of the glycerol backbone. PA is then transferred to the inner mitochondrial membrane to continue cardiolipin synthesis. Fourth, magnesium-dependent phosphatidate cytidylyltransferase catalyzes the conversion of PA into CDP-diacylglycerol. Fifth, CDP-diacylglycerol--glycerol-3-phosphate 3-phosphatidyltransferase synthesizes phosphatidylglycerophosphate (PGP). Sixth, phosphatidylglycerophosphatase and protein-tyrosine phosphatase dephosphorylates PGP to form phosphatidylglycerol (PG). Last, cardiolipin synthase catalyzes the synthesis of cardiolipin by transferring a phosphatidyl group from a second CDP-diacylglycerol to PG. It requires a divalent metal cation cofactor.

## References
PMID 15057822, PMID 22673903, PMID 15489334, PMID 15632090